Gut microbiome atlas model msp_0331: Tyrosine metabolism
Organism: Oscillibacter sp. KLE 1728 & KLE 1745 & sp. PEA192 / Oscillospiraceae VE202-24 (metagenomic species pangenome msp_0331)
6 reactions.
The model file names no subsystems; reactions are grouped by the subsystem or pathway that their identifiers have in BiGG, VMH, KEGG or MetaCyc, so a group may be only a fragment of its pathway.

reaction | equation | compartment | EC | gene rule | PMID
3-Fumarylpyruvate acylhydrolase | H2O + 3-Fumarylpyruvate -> Pyruvate + H+ + Fumarate | cytosol | 3.7.1.5 | - | -
rxn01203 | 2,4-Dihydroxyhept-2-enedioate -> Pyruvate + 4-Oxobutanoate | cytosol | 4.1.2.- | - | -
Tyramine:oxygen oxidoreductase(deaminating)(flavin-containing) | H2O + O2 + Tyramine -> NH3 + H2O2 + 4-Hydroxyphenylacetaldehyde | cytosol | 1.4.3.4, 1.4.3.6, 1.4.99.4, 1.4.3.21 | - | -
4-Hydroxyphenylacetate:CoA ligase (AMP-forming) | ATP + CoA + H+ + 4-Hydroxyphenylacetate -> PPi + AMP + 4-Hydroxyphenylacetyl-CoA | cytosol | 6.2.1.30, 6.2.1.- | - | -
4-(2-Aminoethyl)-1,2-benzenediol:oxygen | H2O + O2 + Dopamine -> NH3 + H2O2 + Protocatechuatealdehyde | cytosol | 1.4.3.4, 1.4.3.6, 1.4.99.4, 1.4.3.21 | - | -
3,4-Dihydroxyphenylethyleneglycol:NAD+ oxidoreductase | NADH + H+ + 3,4-Dihydroxymandelaldehyde -> NAD + 3,4-Dihydroxyphenylethyleneglycol | cytosol | 1.1.1.1 | - | -